Cardiolipin Biosynthesis CL(i-12:0/i-21:0/i-21:0/i-15:0) (SMP0054249, PW055157)

Organism: Homo sapiens
Category: Disease

Summary
Cardiolipin (CL) is an important component of the inner mitochondrial membrane where it constitutes about 20% of the total lipid composition. It is essential for the optimal function of numerous enzymes that are involved in mitochondrial energy metabolism. (Wikipedia) Cardiolipin biosynthesis occurs mainly in the mitochondria, but there also exists an alternative synthesis route for CDP-diacylglycerol that takes place in the endoplasmic reticulum. This second route may supplement this pathway. All membrane-localized enzymes are coloured dark green in the image. First, dihydroxyacetone phosphate (or glycerone phosphate) from glycolysis is used by the cytosolic enzyme glycerol-3-phosphate dehydrogenase [NAD(+)] to synthesize sn-glycerol 3-phosphate. Second, the mitochondrial outer membrane enzyme glycerol-3-phosphate acyltransferase esterifies an acyl-group to the sn-1 position of sn-glycerol 3-phosphate to form 1-acyl-sn-glycerol 3-phosphate (lysophosphatidic acid or LPA). Third, the enzyme 1-acyl-sn-glycerol-3-phosphate acyltransferase converts LPA into phosphatidic acid (PA or 1,2-diacyl-sn-glycerol 3-phosphate) by esterifying an acyl-group to the sn-2 position of the glycerol backbone. PA is then transferred to the inner mitochondrial membrane to continue cardiolipin synthesis. Fourth, magnesium-dependent phosphatidate cytidylyltransferase catalyzes the conversion of PA into CDP-diacylglycerol. Fifth, CDP-diacylglycerol--glycerol-3-phosphate 3-phosphatidyltransferase synthesizes phosphatidylglycerophosphate (PGP). Sixth, phosphatidylglycerophosphatase and protein-tyrosine phosphatase dephosphorylates PGP to form phosphatidylglycerol (PG). Last, cardiolipin synthase catalyzes the synthesis of cardiolipin by transferring a phosphatidyl group from a second CDP-diacylglycerol to PG. It requires a divalent metal cation cofactor. Newly synthesized cardiolipins undergo remodeling, a process carried out by the enzyme tafazzin. A mutated tafazzin gene disrupts this post-synthetic remodeling and causes Barth syndrome (BTHS), an X-linked human disease (PMID: 16973164). BTHS patients seem to lack acyl specificity and consequently, many potential cardiolipin species can exist (PMID: 16226238).

Reactions
1. NADH + Dihydroxyacetone phosphate + Hydrogen Ion => NAD + Glycerol 3-phosphate; catalyst: Glycerol-3-phosphate dehydrogenase [NAD(+)], cytoplasmic (GPD1)
2. Isododecanoyl-CoA + Glycerol 3-phosphate => Coenzyme A + LPA(i-12:0/0:0); catalyst: Glycerol-3-phosphate acyltransferase 1, mitochondrial (GPAM)
3. LPA(i-12:0/0:0) + Isoheneicosanoyl-CoA => Coenzyme A + PA(i-12:0/i-21:0); catalyst: 1-acyl-sn-glycerol-3-phosphate acyltransferase epsilon (AGPAT5)
4. Cytidine triphosphate + PA(i-12:0/i-21:0) => CDP-DG(i-12:0/i-21:0) + Pyrophosphate; catalyst: Phosphatidate cytidylyltransferase 2 (CDS2); EC 2.7.7.41
5. CDP-DG(i-12:0/i-21:0) + Glycerol 3-phosphate => Cytidine monophosphate + PGP(i-12:0/i-21:0); catalyst: CDP-diacylglycerol--glycerol-3-phosphate 3-phosphatidyltransferase, mitochondrial (PGS1); EC 2.7.8.5
6. Water + PGP(i-12:0/i-21:0) => Phosphate + PG(i-12:0/i-21:0); catalyst: Phosphatidylglycerophosphatase and protein-tyrosine phosphatase 1 (PTPMT1)
7. CDP-DG(i-21:0/i-15:0) + PG(i-12:0/i-21:0) => Cytidine monophosphate + CL(i-12:0/i-21:0/i-21:0/i-15:0); catalyst: Cardiolipin synthase (CRLS1)

Linked pathways
Glycolysis via Dihydroxyacetone phosphate

Proteins
Phosphatidate cytidylyltransferase 2 (CDS2, O95674); Cardiolipin synthase (CRLS1, Q9UJA2); CDP-diacylglycerol--glycerol-3-phosphate 3-phosphatidyltransferase, mitochondrial (PGS1, Q32NB8); Glycerol-3-phosphate acyltransferase 1, mitochondrial (GPAM, Q9HCL2); Glycerol-3-phosphate dehydrogenase [NAD(+)], cytoplasmic (GPD1, P21695); Phosphatidylglycerophosphatase and protein-tyrosine phosphatase 1 (PTPMT1, Q8WUK0); 1-acyl-sn-glycerol-3-phosphate acyltransferase epsilon (AGPAT5, Q9NUQ2)

Metabolites
CDP-DG(i-12:0/i-21:0); CDP-DG(i-21:0/i-15:0); CL(i-12:0/i-21:0/i-21:0/i-15:0); Coenzyme A; Cytidine monophosphate; Cytidine triphosphate; Dihydroxyacetone phosphate; Glycerol 3-phosphate; Hydrogen Ion; Isododecanoyl-CoA; Isoheneicosanoyl-CoA; LPA(i-12:0/0:0); NAD; NADH; PA(i-12:0/i-21:0); PG(i-12:0/i-21:0); PGP(i-12:0/i-21:0); Phosphate; Pyrophosphate; Water

References
PMID 16678169, PMID 21173190, PMID 22409430, PMID 18238778, PMID 16460752, PMID 24549054, PMID 7772607, PMID 14702039, PMID 17974005